One subsystem of filtered-Reactions.tbl (DriesClose/Validation-PaRMMoSaHN), a genome-scale metabolic model of an organism or community that the file does not name: 9 reactions and 3 genes.

- H+ + ATP + Formate -> H2O + CO2 + dATP in the cytosol. Anaerobic Adenosine desoxribonucleotide-triphosphate reductase (EC 1.1.98.6), encoded by EABAIN_01565.
- H+ + Formate + CTP -> H2O + CO2 + dCTP in the cytosol. Anaerobic Cytosine desoxribonucleotide-triphosphate reductase (EC 1.1.98.6), encoded by EABAIN_01565.
- H+ + Formate + GTP -> H2O + CO2 + dGTP in the cytosol. Anaerobic Guanine desoxribonucleotide-triphosphate reductase (EC 1.1.98.6), encoded by EABAIN_01565.
- H+ + UTP + Formate -> H2O + CO2 + dUTP in the cytosol. Anaerobic Uridine desoxribonucleotide-triphosphate reductase (EC 1.1.98.6), encoded by EABAIN_01565.
- ADP + trdrd -> H2O + dADP + trdox in the cytosol. 2'-Deoxyadenosine 5'-diphosphate:oxidized-thioredoxin 2'-oxidoreductase (EC 1.17.4.1), encoded by EABAIN_05545 and EABAIN_05550. KEGG R02017; MetaNetX MNXR104060.
- H2O + trdox + 2'-Deoxyribonucleoside diphosphate <-> trdrd + Ribonucleoside diphosphate in the cytosol. 2'-Deoxyribonucleoside diphosphate:oxidized-thioredoxin 2'-oxidoreductase (EC 1.17.4.1), encoded by EABAIN_05545 and EABAIN_05550. KEGG R04294; MetaNetX MNXR108790.
- GDP + trdrd -> H2O + dGDP + trdox in the cytosol. 2'-Deoxyguanosine 5'-diphosphate:oxidized-thioredoxin 2'-oxidoreductase (EC 1.17.4.1), encoded by EABAIN_05545 and EABAIN_05550. KEGG R02019; MetaNetX MNXR104062.
- UDP + trdrd -> H2O + dUDP + trdox in the cytosol. 2'-Deoxyuridine 5'-diphosphate:oxidized-thioredoxin 2'-oxidoreductase (EC 1.17.4.1), encoded by EABAIN_05545 and EABAIN_05550. KEGG R02018; MetaNetX MNXR104066.
- CDP + trdrd -> H2O + dCDP + trdox in the cytosol. 2'-Deoxycytidine diphosphate:oxidized-thioredoxin 2'-oxidoreductase (EC 1.17.4.1), encoded by EABAIN_05545 and EABAIN_05550. KEGG R02024; MetaNetX MNXR104064.

Genes: EABAIN_05545, EABAIN_05550, EABAIN_01565

Subsystem: adenosine deoxyribonucleotides de novo biosynthesis II